A KEGG organism pathway
Organism: Burkholderia mallei 2000031063 (Prokaryotes > Bacteria > Betaproteobacteria > Burkholderia)
Genes are placed on KEGG's reference pathway by orthology. The organism may not use every step.

Reactions
  L-Tyrosine => L-Tyrosyl-tRNA(Tyr). ATP + L-Tyrosine + tRNA(Tyr) <=> AMP + Diphosphate + L-Tyrosyl-tRNA(Tyr) (R02918, EC 6.1.1.1). Catalysed by tyrosyl-tRNA synthetase: DM57_1125.
  L-Alanine => L-Alanyl-tRNA. ATP + L-Alanine + tRNA(Ala) <=> AMP + Diphosphate + L-Alanyl-tRNA (R03038, EC 6.1.1.7). Catalysed by alanyl-tRNA synthetase: DM57_2950.
  L-Arginine => L-Arginyl-tRNA(Arg). ATP + L-Arginine + tRNA(Arg) <=> AMP + Diphosphate + L-Arginyl-tRNA(Arg) (R03646, EC 6.1.1.19). Catalysed by arginyl-tRNA synthetase: argS (DM57_2103).
  L-Asparaginyl-tRNA(Asn) => L-Aspartyl-tRNA(Asn). L-Asparaginyl-tRNA(Asn) + L-Glutamate + Orthophosphate + ADP <=> L-Aspartyl-tRNA(Asn) + L-Glutamine + ATP + H2O (R04212, EC 6.3.5.6). Catalysed by aspartyl-tRNA(Asn)/glutamyl-tRNA(Gln) amidotransferase subunit A: DM57_2064, DM57_2479; aspartyl-tRNA(Asn)/glutamyl-tRNA(Gln) amidotransferase subunit B: gatB (DM57_2065); aspartyl-tRNA(Asn)/glutamyl-tRNA(Gln) amidotransferase subunit C: DM57_2063.
  L-Cysteine => L-Cysteinyl-tRNA(Cys). ATP + L-Cysteine + tRNA(Cys) <=> AMP + Diphosphate + L-Cysteinyl-tRNA(Cys) (R03650, EC 6.1.1.16). Catalysed by cysteinyl-tRNA synthetase: DM57_472.
  L-Glutamine => Glutaminyl-tRNA. ATP + L-Glutamine + tRNA(Gln) <=> AMP + Diphosphate + Glutaminyl-tRNA (R03652, EC 6.1.1.18). Catalysed by glutaminyl-tRNA synthetase: DM57_2947.
  Glutaminyl-tRNA => L-Glutamyl-tRNA(Gln). Glutaminyl-tRNA + L-Glutamate + Orthophosphate + ADP <=> L-Glutamyl-tRNA(Gln) + L-Glutamine + ATP + H2O (R03905, EC 6.3.5.7). Catalysed by aspartyl-tRNA(Asn)/glutamyl-tRNA(Gln) amidotransferase subunit A: DM57_2064, DM57_2479; aspartyl-tRNA(Asn)/glutamyl-tRNA(Gln) amidotransferase subunit B: gatB; aspartyl-tRNA(Asn)/glutamyl-tRNA(Gln) amidotransferase subunit C: DM57_2063.
  Glycine => Glycyl-tRNA(Gly). ATP + Glycine + tRNA(Gly) <=> AMP + Diphosphate + Glycyl-tRNA(Gly) (R03654, EC 6.1.1.14). Catalysed by glycyl-tRNA synthetase beta chain: DM57_2252.
  L-Histidine => L-Histidyl-tRNA(His). ATP + L-Histidine + tRNA(His) <=> AMP + Diphosphate + L-Histidyl-tRNA(His) (R03655, EC 6.1.1.21). Catalysed by histidyl-tRNA synthetase: DM57_3065.
  L-Isoleucine => L-Isoleucyl-tRNA(Ile). ATP + L-Isoleucine + tRNA(Ile) <=> AMP + Diphosphate + L-Isoleucyl-tRNA(Ile) (R03656, EC 6.1.1.5). Catalysed by isoleucyl-tRNA synthetase: DM57_09105, DM57_1019.
  L-Leucine => L-Leucyl-tRNA. ATP + L-Leucine + tRNA(Leu) <=> AMP + Diphosphate + L-Leucyl-tRNA (R03657, EC 6.1.1.4). Catalysed by leucyl-tRNA synthetase: leuS (DM57_1225).
  L-Lysine => L-Lysyl-tRNA. ATP + L-Lysine + tRNA(Lys) <=> AMP + Diphosphate + L-Lysyl-tRNA (R03658, EC 6.1.1.6). Catalysed by lysyl-tRNA synthetase, class II: DM57_511.
  L-Methionine => L-Methionyl-tRNA. ATP + L-Methionine + tRNA(Met) <=> AMP + Diphosphate + L-Methionyl-tRNA (R03659, EC 6.1.1.10). Catalysed by methionyl-tRNA synthetase: DM57_2709.
  L-Methionyl-tRNA + 10-Formyltetrahydrofolate <=> Tetrahydrofolate + N-Formylmethionyl-tRNA (R03940, EC 2.1.2.9). Catalysed by methionyl-tRNA formyltransferase: DM57_2045, DM57_3022.
  L-Phenylalanine => L-Phenylalanyl-tRNA(Phe). ATP + L-Phenylalanine + tRNA(Phe) <=> AMP + Diphosphate + L-Phenylalanyl-tRNA(Phe) (R03660, EC 6.1.1.20). Catalysed by phenylalanyl-tRNA synthetase alpha chain: DM57_124; phenylalanyl-tRNA synthetase beta chain: DM57_125.
  L-Proline => L-Prolyl-tRNA(Pro). ATP + L-Proline + tRNA(Pro) <=> AMP + Diphosphate + L-Prolyl-tRNA(Pro) (R03661, EC 6.1.1.15). Catalysed by prolyl-tRNA synthetase: DM57_1288.
  L-Serine => L-Seryl-tRNA(Ser). ATP + L-Serine + tRNA(Ser) <=> AMP + Diphosphate + L-Seryl-tRNA(Ser) (R03662, EC 6.1.1.11). Catalysed by seryl-tRNA synthetase: DM57_901.
  L-Threonine => L-Threonyl-tRNA(Thr). ATP + L-Threonine + tRNA(Thr) <=> AMP + Diphosphate + L-Threonyl-tRNA(Thr) (R03663, EC 6.1.1.3). Catalysed by threonyl-tRNA synthetase: DM57_120.
  L-Tryptophan => L-Tryptophanyl-tRNA(Trp). ATP + L-Tryptophan + tRNA(Trp) <=> AMP + Diphosphate + L-Tryptophanyl-tRNA(Trp) (R03664, EC 6.1.1.2). Catalysed by tryptophanyl-tRNA synthetase: DM57_14230, DM57_490.
  L-Valine => L-Valyl-tRNA(Val). ATP + L-Valine + tRNA(Val) <=> AMP + Diphosphate + L-Valyl-tRNA(Val) (R03665, EC 6.1.1.9). Catalysed by valyl-tRNA synthetase: DM57_2983.
  L-Aspartate => L-Aspartyl-tRNA(Asp). tRNA(Asp) + L-Aspartate + ATP <=> L-Aspartyl-tRNA(Asp) + Diphosphate + AMP (R05577, EC 6.1.1.12). Catalysed by aspartyl-tRNA synthetase: DM57_2229.
  L-Glutamate => L-Glutamyl-tRNA(Glu). tRNA(Glu) + L-Glutamate + ATP <=> L-Glutamyl-tRNA(Glu) + Diphosphate + AMP (R05578, EC 6.1.1.17). Catalysed by glutamyl-tRNA synthetase: DM57_424.
  L-Serine => L-Seryl-tRNA(Sec). ATP + L-Serine + tRNA(Sec) <=> AMP + Diphosphate + L-Seryl-tRNA(Sec) (R08218, EC 6.1.1.11). Catalysed by seryl-tRNA synthetase: DM57_901.
  L-Seryl-tRNA(Sec) => L-Selenocysteinyl-tRNA(Sec). L-Seryl-tRNA(Sec) + Selenophosphoric acid <=> L-Selenocysteinyl-tRNA(Sec) + Orthophosphate (R08219, EC 2.9.1.1). Catalysed by L-seryl-tRNA(Ser) seleniumtransferase: DM57_07580.

Other genes on the map
  DM57_09880: tRNA-Ala [K14218]
  DM57_12785: tRNA-Ala [K14218]
  DM57_1340: tRNA-Ala [K14218]
  DM57_1557: tRNA-Ala [K14218]
  DM57_423: tRNA-Ala [K14218]
  DM57_594: tRNA-Ala [K14218]
  DM57_09975: tRNA-Arg [K14219]
  DM57_1654: tRNA-Arg [K14219]
  DM57_2506: tRNA-Arg [K14219]
  DM57_877: tRNA-Arg [K14219]
  DM57_878: tRNA-Arg [K14219]
  DM57_2526: tRNA-Asn [K14220]
  DM57_2527: tRNA-Asn [K14220]
  DM57_288: tRNA-Asp [K14221]
  DM57_421: tRNA-Asp [K14221]
  DM57_10955: tRNA-Cys [K14222]
  DM57_2575: tRNA-Cys [K14222]
  DM57_1777: tRNA-Gln [K14223]
  DM57_422: tRNA-Glu [K14224]
  DM57_1420: tRNA-Gly [K14225]
  DM57_2573: tRNA-Gly [K14225]
  DM57_2574: tRNA-Gly [K14225]
  DM57_943: tRNA-Gly [K14225]
  DM57_3171: tRNA-His [K14226]
  DM57_12405: tRNA-Leu [K14228]
  DM57_2664: tRNA-Leu [K14228]
  DM57_308: tRNA-Leu [K14228]
  DM57_3138: tRNA-Leu [K14228]
  DM57_3140: tRNA-Leu [K14228]
  DM57_633: tRNA-Leu [K14228]
  DM57_2036: tRNA-Lys [K14229]
  DM57_872: tRNA-Lys [K14229]
  DM57_13770: tRNA-Met [K14230]
  DM57_2308: tRNA-Met [K14230]
  DM57_3155: tRNA-Met [K14230]
  DM57_541: tRNA-Met [K14230]
  DM57_2052: tRNA-Phe [K14231]
  DM57_129: tRNA-Pro [K14232]
  DM57_1296: tRNA-Pro [K14232]
  DM57_2865: tRNA-Pro [K14232]
  DM57_07060: tRNA-Ser [K14233]
  DM57_467: tRNA-Ser [K14233]
  DM57_886: tRNA-Ser [K14233]
  DM57_900: tRNA-Ser [K14233]
  DM57_1419: tRNA-Thr [K14234]
  DM57_1487: tRNA-Thr [K14234]
  DM57_2492: tRNA-Thr [K14234]
  DM57_1417: tRNA-Trp [K14235]
  DM57_1422: tRNA-Tyr [K14236]
  DM57_119: tRNA-Val [K14237]
  DM57_293: tRNA-Val [K14237]
  DM57_568: tRNA-Val [K14237]
  DM57_07590: tRNA-Sec [K14238]

This pathway is Aminoacyl-tRNA biosynthesis - Burkholderia mallei 2000031063.
KEGG pathway bmai00970
Class: Genetic Information Processing > Translation
